Arginine and proline metabolism in Pseudomonas putida KT2440
Subsystem of iJN1463_JS (janisshin/putidaBMCA), a genome-scale metabolic model of Pseudomonas putida KT2440. It holds 12 reactions and 16 genes.
The model file names no subsystems; reactions are grouped by the subsystem or pathway that their identifiers have in BiGG, VMH, KEGG or MetaCyc, so a group may be only a fragment of its pathway.

- N2-Acetyl-L-ornithine + H2O → Acetate + Ornithine in the cytosol. Acetylornithine deacetylase (EC 3.5.1.16, 3.5.1.14), encoded by argE or argJ. Rhea 15941, 15942; KEGG R00669; MetaNetX MNXR95377.
- Carbamoyl phosphate + Ornithine → L-Citrulline + H+ + Phosphate in the cytosol. Ornithine carbamoyltransferase (EC 2.1.3.3), encoded by argF and arcB. Rhea 19514, 19516; KEGG R01398; MetaNetX MNXR102137.
- L-Aspartate + ATP + L-Citrulline → AMP + N(omega)-(L-Arginino)succinate + H+ + Diphosphate in the cytosol. Argininosuccinate synthase (EC 6.3.4.5), encoded by argG. Rhea 10933, 10935; KEGG R01954; MetaNetX MNXR138060.
- N(omega)-(L-Arginino)succinate ⇌ L-Arginine + Fumarate in the cytosol. Argininosuccinate lyase (EC 4.3.2.1), encoded by argH. Rhea 24021, 24020; KEGG R01086; MetaNetX MNXR138059.
- H+ + Ornithine → CO2 + Putrescine in the cytosol. Ornithine Decarboxylase (EC 4.1.1.17), encoded by speC. Rhea 22964, 22967; KEGG R00670; MetaNetX MNXR102209.
- N2-Acetyl-L-ornithine + 2-Oxoglutarate ⇌ N-Acetyl-L-glutamate 5-semialdehyde + L-Glutamate in the cytosol. Acetylornithine transaminase (EC 2.6.1.11), encoded by astC. Rhea 18051, 18050; KEGG R02283; MetaNetX MNXR95388.
- N-Acetyl-L-glutamate 5-semialdehyde + NADP+ + Phosphate ⇌ N-Acetyl-L-glutamyl 5-phosphate + H+ + NADPH in the cytosol. N-acetyl-g-glutamyl-phosphate reductase (EC 1.2.1.38), encoded by PP_3633 or argC. Rhea 21590, 21591; KEGG R03443; MetaNetX MNXR95530.
- ATP + L-Glutamate → ADP + L-Glutamate 5-phosphate in the cytosol. Glutamate 5-kinase (EC 2.7.2.11), encoded by proB. Rhea 14878, 14880; KEGG R00239; MetaNetX MNXR100277.
- Acetyl-CoA + L-Glutamate → N-Acetyl-L-glutamate + CoA + H+ in the cytosol. N-acetylglutamate synthase (EC 2.3.1.1), encoded by argA. Rhea 24295, 24292; KEGG R00259; MetaNetX MNXR95259.
- N-Acetyl-L-glutamate + ATP → N-Acetyl-L-glutamyl 5-phosphate + ADP in the cytosol. Acetylglutamate kinase (EC 2.7.2.8), encoded by argB. Rhea 14632, 14631; KEGG R02649; MetaNetX MNXR95256.
- L-Glutamate 5-semialdehyde → 1-Pyrroline-5-carboxylate + H2O + H+ in the cytosol. L-glutamate 5-semialdehyde dehydratase (spontaneous), encoded by PP_s0001. Rhea 28237, 28234; KEGG R03314; MetaNetX MNXR99897.
- 1-Pyrroline-5-carboxylate + 2 H+ + NADPH → NADP+ + L-Proline in the cytosol. Pyrroline-5-carboxylate reductase (EC 1.5.1.2), encoded by proI or proC. Rhea 14111, 14112; KEGG R01251; MetaNetX MNXR102302.

Genes: argE, argJ, astC, argH, argG, PP_s0001, proB, argF, arcB, speC, proI, proC, argB, argA, PP_3633, argC